Nitrotoluene degradation in Coprococcus sp. 2789STDY5608819 / [Clostridium] sp. CAG:264 (metagenomic species pangenome msp_0133)
Subsystem of Gut microbiome atlas model msp_0133, a genome-scale metabolic model of Coprococcus sp. 2789STDY5608819 / [Clostridium] sp. CAG:264 (metagenomic species pangenome msp_0133). It holds 3 reactions.
The model file names no subsystems; reactions are grouped by the subsystem or pathway that their identifiers have in BiGG, VMH, KEGG or MetaCyc, so a group may be only a fragment of its pathway.

- 2 NADPH + 2 H+ + Trinitrotoluene → H2O + 2 NADP + 4-Hydroxylamino-2,6-dinitrotoluene in the cytosol. rxn07804 (EC 1.-.-.-), no gene assigned.
- 2 NADH + 2 H+ + Trinitrotoluene → H2O + 2 NAD + 4-Hydroxylamino-2,6-dinitrotoluene in the cytosol. rxn07807 (EC 1.-.-.-), no gene assigned.
- 2 NADH + 2 H+ + Trinitrotoluene ⇌ H2O + 2 NAD + 2-Hydroxylamino-4,6-dinitrotoluene in the cytosol. rxn07832 (EC 1.-.-.-), no gene assigned.